Pyruvate metabolism in Blautia obeum ATCC 29174
Subsystem of AGORA 1.03 Blautia obeum ATCC 29174, a genome-scale metabolic model of Blautia obeum ATCC 29174. It holds 20 reactions and 27 genes.

1. aldehyde dehydrogenase (aminoacetaldehyde, nad[c]) (AACGLYDH)
   Aminoacetaldehyde + H2O + NAD+ <=> Glycine + 2 H+ + NADH  (cytosol)
   Genes: g.1354.peg.1052 or g.1354.peg.113

2. acetaldehyde dehydrogenase (acetylating) (ACALD), EC 1.2.1.10
   acetaldehyde + CoA + NAD+ <=> Acetyl-CoA + H+ + NADH  (cytosol)
   Genes: g.1354.peg.2026

3. Acetyl-CoA:carbon-dioxide ligase (ADP-forming) (ACCOACL)
   Acetyl-CoA + Carboxybiotin-carboxyl-carrier protein => Holocarboxylase (biotin covalent bound to Lys residue of apoC) + Malonyl-CoA  (cytosol)
   Genes: (g.1354.peg.262 or g.1354.peg.133) and g.1354.peg.133

4. Pyruvate-flavodoxin oxidoreductase (EC 1.2.7.-) (POR4)
   Acetyl-CoA + CO2 + Reduced ferredoxin <=> CoA + Oxidized ferredoxin + H+ + pyruvate  (cytosol)
   Genes: g.1354.peg.2459

5. D-Lactate Dehydrogenase (LDH_D), EC 1.1.1.28
   (R)-lactate + NAD+ <=> H+ + NADH + pyruvate  (cytosol)
   Genes: g.1354.peg.72 or g.1354.peg.72

6. pyruvate formate lyase (PFL), EC 2.3.1.54
   CoA + pyruvate => Acetyl-CoA + Formate  (cytosol)
   Genes: (g.1354.peg.890 or g.1354.peg.1949 or g.1354.peg.2122) or (g.1354.peg.282 or g.1354.peg.1851 or g.1354.peg.2006)

7. phosphotransacetylase (PTAr), EC 2.3.1.8
   Acetyl-CoA + phosphate <=> Acetyl phosphate + CoA  (cytosol)
   Genes: g.1354.peg.1766

8. acetate kinase (ACKr), EC 2.7.2.1, 2.7.2.15
   acetate + ATP <=> Acetyl phosphate + ADP  (cytosol)
   Genes: g.1354.peg.1336

9. alcohol dehydrogenase (glycerol) (ALCD19), EC 1.1.1.21, 1.1.1.72
   D-Glyceraldehyde + H+ + NADH <=> Glycerol + NAD+  (cytosol)
   Genes: g.1354.peg.431 or g.1354.peg.5 or g.1354.peg.2679 or g.1354.peg.2026

10. alcohol dehydrogenase (butanol) (ALCD4), EC 1.1.1, 1.1.1.-
   butanol + NAD+ <=> Butanal + H+ + NADH  (cytosol)
   Genes: unknown gene and g.1354.peg.2167

11. L-Lactate dehydrogenase, irreversible (L_LACD)
   2 Ferricytochrome c + (S)-lactate => 2 Ferrocytochrome C + 2 H+ + pyruvate  (cytosol)
   Genes: g.1354.peg.1772

12. L-Lactate dehydrogenase (ubiquinone) (L_LACD2), EC 1.1.2.3
   (S)-lactate + Ubiquinone-8 => pyruvate + Ubiquinol-8  (cytosol)
   Genes: g.1354.peg.1772

13. L-Lactate dehydrogenase (menaquinone) (L_LACD3), EC 1.1.2.3
   (S)-lactate + Menaquinone 8 => Menaquinol 8 + pyruvate  (cytosol)
   Genes: g.1354.peg.1772

14. Malic Enzyme (NADP) (ME2), EC 1.1.1.40
   (S)-malate(2-) + NADP+ => CO2 + NADPH + pyruvate  (cytosol)
   Genes: g.1354.peg.2300

15. Methylglyoxal Synthase (MGSA), EC 4.2.3.3
   Dihydroxyacetone phosphate => methylglyoxal + phosphate  (cytosol)
   Genes: g.1354.peg.555 or g.1354.peg.722

16. Lactoylglutathione Lyase (LGTHL), EC 4.4.1.5
   Reduced glutathione + methylglyoxal => (R)-S-lactoylglutathionate(1-)  (cytosol)
   Genes: g.1354.peg.1860

17. Hydroxyacylglutathione Hydrolase (GLYOX), EC 3.1.2.6
   H2O + (R)-S-lactoylglutathionate(1-) => Reduced glutathione + H+ + (R)-lactate  (cytosol)
   Genes: g.1354.peg.1266

18. D-Lactate dehydrogenase irreversible (D_LACD)
   2 Ferricytochrome c + (R)-lactate => 2 Ferrocytochrome C + 2 H+ + pyruvate  (cytosol)
   Genes: g.1354.peg.72

19. D-lactate dehydrogenase (LDH_D2)
   (R)-lactate + Ubiquinone-8 => pyruvate + Ubiquinol-8  (cytosol)
   Genes: g.1354.peg.72

20. Pyrophosphate:acetate phosphotransferase (PPIACPT)
   acetate + Diphosphate => Acetyl phosphate + phosphate  (cytosol)
   Genes: g.1354.peg.2516 or g.1354.peg.2496

Genes: g.1354.peg.1052, g.1354.peg.113, g.1354.peg.2026, g.1354.peg.262, g.1354.peg.133, g.1354.peg.1336, g.1354.peg.431, g.1354.peg.5, g.1354.peg.2679, g.1354.peg.2167, g.1354.peg.72, g.1354.peg.1266, g.1354.peg.1860, g.1354.peg.1772, g.1354.peg.2300, g.1354.peg.555, g.1354.peg.722, g.1354.peg.890, g.1354.peg.1949, g.1354.peg.2122, g.1354.peg.282, g.1354.peg.1851, g.1354.peg.2006, g.1354.peg.2459, g.1354.peg.2516, g.1354.peg.2496, g.1354.peg.1766